Pathway: Microbial metabolism in diverse environments - Pseudoduganella chitinolytica (part 1 of 2)
KEGG pathway tct01120
Organism: Pseudoduganella chitinolytica (Prokaryotes > Bacteria > Betaproteobacteria > Pseudoduganella)
Projected from a reference pathway through KEGG orthologs, so not all of it need apply to this organism.
Class: Pathway map

Methylcitrate cycle (module M00982, complete in this genome):
1. Oxaloacetate + Propanoyl-CoA <=> 2-Methylcitrate. 2-Methylcitrate + CoA <=> Propanoyl-CoA + Oxaloacetate + H2O (R00931, EC 2.3.3.5). Catalysed by 2-methylcitrate synthase: prpC (PX653_12995).
2. 2-Methylcitrate <=> 2-Methyl-trans-aconitate. 2-Methylcitrate <=> 2-Methyl-trans-aconitate + H2O (R11263, EC 4.2.1.117). Catalysed by 2-methylcitrate dehydratase (2-methyl-trans-aconitate forming): acnD (PX653_12990).
3. 2-Methyl-trans-aconitate <=> (Z)-But-2-ene-1,2,3-tricarboxylate (R11264, EC 5.3.3.-). Catalysed by 2-methylaconitate isomerase: prpF (PX653_12985).
4. (Z)-But-2-ene-1,2,3-tricarboxylate <=> (2S,3R)-3-Hydroxybutane-1,2,3-tricarboxylate. (2S,3R)-3-Hydroxybutane-1,2,3-tricarboxylate <=> (Z)-But-2-ene-1,2,3-tricarboxylate + H2O (R04425, EC 4.2.1.99). Catalysed by aconitate hydratase A / 2-methylisocitrate dehydratase: acnA (PX653_01365).
5. (2S,3R)-3-Hydroxybutane-1,2,3-tricarboxylate <=> Succinate. (2S,3R)-3-Hydroxybutane-1,2,3-tricarboxylate <=> Pyruvate + Succinate (R00409, EC 4.1.3.30). Catalysed by isocitrate/methylisocitrate lyase: aceA (PX653_03325), PX653_05825; methylisocitrate lyase: prpB (PX653_13000).
6. Succinate <=> Fumarate. Quinone + Succinate <=> Hydroquinone + Fumarate (R02164, EC 1.3.5.1). Catalysed by succinate dehydrogenase flavoprotein subunit: sdhA (PX653_01400); succinate dehydrogenase iron-sulfur subunit: PX653_01405; succinate dehydrogenase cytochrome b subunit: sdhC (PX653_01390); succinate dehydrogenase membrane anchor subunit: sdhD (PX653_01395).
7. Fumarate <=> (S)-Malate. (S)-Malate <=> Fumarate + H2O (R01082, EC 4.2.1.2). Catalysed by fumarate hydratase, class I: PX653_14595; fumarate hydratase, class II: fumC (PX653_13945).
8. (S)-Malate <=> Oxaloacetate. (S)-Malate + NAD+ <=> Oxaloacetate + NADH + H+ (R00342, EC 1.1.1.37). Catalysed by malate dehydrogenase: PX653_01380.

Pentose phosphate pathway, non-oxidative phase, fructose-6P => ribose-5P (module M00007, complete in this genome):
1. D-Fructose 6-phosphate + D-Glyceraldehyde 3-phosphate <=> D-Erythrose 4-phosphate + D-Xylulose 5-phosphate (R01067, EC 2.2.1.1). Catalysed by transketolase: tkt (PX653_14915).
2. D-Erythrose 4-phosphate + D-Fructose 6-phosphate <=> Sedoheptulose 7-phosphate + D-Glyceraldehyde 3-phosphate. Sedoheptulose 7-phosphate + D-Glyceraldehyde 3-phosphate <=> D-Erythrose 4-phosphate + D-Fructose 6-phosphate (R08575, EC 2.2.1.2). Catalysed by transaldolase: tal (PX653_00210).
3. Sedoheptulose 7-phosphate + D-Glyceraldehyde 3-phosphate <=> D-Ribose 5-phosphate + D-Xylulose 5-phosphate (R01641, EC 2.2.1.1). Catalysed by transketolase: tkt.
4. D-Xylulose 5-phosphate <=> D-Ribulose 5-phosphate. D-Ribulose 5-phosphate <=> D-Xylulose 5-phosphate (R01529, EC 5.1.3.1). Catalysed by ribulose-phosphate 3-epimerase: rpe (PX653_25585).
5. D-Ribulose 5-phosphate <=> D-Ribose 5-phosphate. D-Ribose 5-phosphate <=> D-Ribulose 5-phosphate (R01056, EC 5.3.1.6). Catalysed by ribose 5-phosphate isomerase A: rpiA (PX653_00385).

Reductive pentose phosphate cycle (Calvin cycle) (module M00165, partly present):
1. CO2 + D-Ribulose 1,5-bisphosphate <=> 3-Phospho-D-glycerate. Reaction R00024. No gene is listed for this step.
2. 3-Phospho-D-glycerate <=> 3-Phospho-D-glyceroyl phosphate. ATP + 3-Phospho-D-glycerate <=> ADP + 3-Phospho-D-glyceroyl phosphate (R01512, EC 2.7.2.3). Catalysed by phosphoglycerate kinase: PX653_18435.
3. 3-Phospho-D-glyceroyl phosphate <=> D-Glyceraldehyde 3-phosphate. D-Glyceraldehyde 3-phosphate + Orthophosphate + NAD+ <=> 3-Phospho-D-glyceroyl phosphate + NADH + H+ (R01061, EC 1.2.1.12). Catalysed by glyceraldehyde 3-phosphate dehydrogenase (phosphorylating): gap (PX653_14910).
4. D-Glyceraldehyde 3-phosphate <=> Glycerone phosphate (R01015, EC 5.3.1.1). Catalysed by triosephosphate isomerase (TIM): tpiA (PX653_02265).
5. D-Glyceraldehyde 3-phosphate + Glycerone phosphate <=> D-Fructose 1,6-bisphosphate. D-Fructose 1,6-bisphosphate <=> Glycerone phosphate + D-Glyceraldehyde 3-phosphate (R01068, EC 4.1.2.13). Catalysed by fructose-bisphosphate aldolase, class II: fba (PX653_18425).
6. D-Fructose 1,6-bisphosphate <=> D-Fructose 6-phosphate. D-Fructose 1,6-bisphosphate + H2O <=> D-Fructose 6-phosphate + Orthophosphate (R00762, EC 3.1.3.11). Catalysed by fructose-1,6-bisphosphatase I: PX653_26935.
7. D-Fructose 6-phosphate + D-Glyceraldehyde 3-phosphate <=> D-Erythrose 4-phosphate + D-Xylulose 5-phosphate. Reaction R01067 (tkt), as in step 1 of module M00007.
8. D-Erythrose 4-phosphate + Glycerone phosphate <=> Sedoheptulose 1,7-bisphosphate. Sedoheptulose 1,7-bisphosphate <=> Glycerone phosphate + D-Erythrose 4-phosphate (R01829, EC 4.1.2.13). Catalysed by fructose-bisphosphate aldolase, class II: fba.
9. From the product of step 7: D-Erythrose 4-phosphate + D-Fructose 6-phosphate <=> Sedoheptulose 7-phosphate + D-Glyceraldehyde 3-phosphate. Reaction R08575 (tal), as in step 2 of module M00007.
10. From the product of step 8: Sedoheptulose 1,7-bisphosphate <=> Sedoheptulose 7-phosphate. Reaction R01845. No gene is listed for this step.
11. Sedoheptulose 7-phosphate + D-Glyceraldehyde 3-phosphate <=> D-Ribose 5-phosphate + D-Xylulose 5-phosphate. Reaction R01641 (tkt), as in step 3 of module M00007.
12. D-Ribose 5-phosphate <=> D-Ribulose 5-phosphate. Reaction R01056 (rpiA), as in step 5 of module M00007.
13. From the product of step 11: D-Xylulose 5-phosphate <=> D-Ribulose 5-phosphate. Reaction R01529 (rpe), as in step 4 of module M00007.
14. D-Ribulose 5-phosphate <=> D-Ribulose 1,5-bisphosphate. Reaction R01523. No gene is listed for this step.

Pentose phosphate pathway (Pentose phosphate cycle) (module M00004, partly present):
1. beta-D-Glucose 6-phosphate <=> D-Glucono-1,5-lactone 6-phosphate. beta-D-Glucose 6-phosphate + NADP+ <=> D-Glucono-1,5-lactone 6-phosphate + NADPH + H+ (R02736, EC 1.1.1.363, 1.1.1.49). Catalysed by glucose-6-phosphate 1-dehydrogenase: zwf (PX653_00280), zwf (PX653_10340). Alternatively: beta-D-Glucose 6-phosphate + NAD+ <=> D-Glucono-1,5-lactone 6-phosphate + NADH + H+ (R10907, EC 1.1.1.363). Catalysed by glucose-6-phosphate 1-dehydrogenase: zwf.
2. D-Glucono-1,5-lactone 6-phosphate <=> 6-Phospho-D-gluconate. Reaction R02035. No gene is listed for this step.
3. 6-Phospho-D-gluconate <=> D-Ribulose 5-phosphate. Reaction R01528 or R10221. No gene is listed for this step.
4. D-Ribulose 5-phosphate <=> D-Xylulose 5-phosphate. Reaction R01529 (rpe), as in step 4 of module M00007.
5. From the product of step 3: D-Ribulose 5-phosphate <=> D-Ribose 5-phosphate. Reaction R01056 (rpiA), as in step 5 of module M00007.
6. D-Ribose 5-phosphate + D-Xylulose 5-phosphate <=> Sedoheptulose 7-phosphate + D-Glyceraldehyde 3-phosphate. Reaction R01641 (tkt), as in step 3 of module M00007.
7. Sedoheptulose 7-phosphate + D-Glyceraldehyde 3-phosphate <=> D-Erythrose 4-phosphate + D-Fructose 6-phosphate. Reaction R08575 (tal), as in step 2 of module M00007.
8. D-Erythrose 4-phosphate + D-Xylulose 5-phosphate <=> D-Fructose 6-phosphate + D-Glyceraldehyde 3-phosphate. Reaction R01067 (tkt), as in step 1 of module M00007.
9. D-Fructose 6-phosphate <=> alpha-D-Glucose 6-phosphate. alpha-D-Glucose 6-phosphate <=> D-Fructose 6-phosphate (R13199, EC 5.3.1.9). Catalysed by glucose-6-phosphate isomerase: pgi (PX653_00290).
10. alpha-D-Glucose 6-phosphate <=> beta-D-Glucose 6-phosphate (R02739, EC 5.1.3.15, 5.3.1.9). Catalysed by glucose-6-phosphate 1-epimerase: PX653_25855; glucose-6-phosphate isomerase: pgi.

Reductive citrate cycle (Arnon-Buchanan cycle) (module M00173, partly present):
1. Acetyl-CoA <=> Pyruvate. Reaction R01196 or R10866. No gene is listed for this step.
2. Pyruvate <=> Phosphoenolpyruvate. ATP + Pyruvate + H2O <=> AMP + Phosphoenolpyruvate + Orthophosphate (R00199, EC 2.7.9.2). Catalysed by pyruvate, water dikinase: ppsA (PX653_05320).
3. Phosphoenolpyruvate <=> Oxaloacetate. Orthophosphate + Oxaloacetate <=> H2O + Phosphoenolpyruvate + CO2 (R00345, EC 4.1.1.31). Catalysed by phosphoenolpyruvate carboxylase: ppc (PX653_11620).
4. Oxaloacetate <=> (S)-Malate. Reaction R00342 (PX653_01380), as in step 8 of module M00982.
5. (S)-Malate <=> Fumarate. Reaction R01082 (PX653_14595, fumC), as in step 7 of module M00982.
6. Fumarate <=> Succinate. Reaction R02164 (sdhA, PX653_01405, sdhC, sdhD), as in step 6 of module M00982.
7. Succinate <=> Succinyl-CoA. ATP + Succinate + CoA <=> ADP + Orthophosphate + Succinyl-CoA (R00405, EC 6.2.1.5). Catalysed by succinyl-CoA synthetase alpha subunit: sucD (PX653_18520); succinyl-CoA synthetase beta subunit: sucC (PX653_18525).
8. Succinyl-CoA <=> 2-Oxoglutarate. Reaction R01197. No gene is listed for this step.
9. 2-Oxoglutarate <=> Isocitrate. Isocitrate + NADP+ <=> 2-Oxoglutarate + CO2 + NADPH + H+ (R00267, EC 1.1.1.42). Catalysed by isocitrate dehydrogenase: icd (PX653_13095), PX653_13105.
10. Isocitrate <=> cis-Aconitate. Isocitrate <=> cis-Aconitate + H2O (R01900, EC 4.2.1.3). Catalysed by aconitate hydratase: acnA.
11. cis-Aconitate <=> Citrate. Citrate <=> cis-Aconitate + H2O (R01325, EC 4.2.1.3). Catalysed by aconitate hydratase: acnA.
12. Citrate <=> (3S)-Citryl-CoA. Reaction R01322. No gene is listed for this step.
13. (3S)-Citryl-CoA <=> Oxaloacetate + Acetyl-CoA. Reaction R00354. No gene is listed for this step.

Phenylacetate degradation, phenylaxetate => acetyl-CoA/succinyl-CoA (module M00878, partly present):
1. Phenylacetic acid <=> Phenylacetyl-CoA. ATP + Phenylacetic acid + CoA <=> AMP + Diphosphate + Phenylacetyl-CoA (R02539, EC 6.2.1.30). Catalysed by phenylacetate-CoA ligase: paaF (PX653_17675).
2. Phenylacetyl-CoA <=> 2-(1,2-Epoxy-1,2-dihydrophenyl)acetyl-CoA. Phenylacetyl-CoA + Oxygen + NADPH + H+ <=> 2-(1,2-Epoxy-1,2-dihydrophenyl)acetyl-CoA + H2O + NADP+ (R09838, EC 1.14.13.149). Catalysed by ring-1,2-phenylacetyl-CoA epoxidase subunit PaaA: paaA (PX653_17715); ring-1,2-phenylacetyl-CoA epoxidase subunit PaaB: paaB (PX653_17710); ring-1,2-phenylacetyl-CoA epoxidase subunit PaaC: paaC (PX653_17705); ring-1,2-phenylacetyl-CoA epoxidase subunit PaaD: paaJ (PX653_17700); ring-1,2-phenylacetyl-CoA epoxidase subunit PaaE: paaK (PX653_17695).
3. 2-(1,2-Epoxy-1,2-dihydrophenyl)acetyl-CoA <=> 2-Oxepin-2(3H)-ylideneacetyl-CoA (R09837, EC 5.3.3.18). Catalysed by 2-(1,2-epoxy-1,2-dihydrophenyl)acetyl-CoA isomerase: paaG (PX653_17690).
4. 2-Oxepin-2(3H)-ylideneacetyl-CoA <=> 3-Oxo-5,6-dehydrosuberyl-CoA semialdehyde. 2-Oxepin-2(3H)-ylideneacetyl-CoA + H2O <=> 3-Oxo-5,6-dehydrosuberyl-CoA semialdehyde (R09836, EC 3.3.2.12). Catalysed by oxepin-CoA hydrolase / 3-oxo-5,6-dehydrosuberyl-CoA semialdehyde dehydrogenase: paaZ (PX653_17660).
5. 3-Oxo-5,6-dehydrosuberyl-CoA semialdehyde <=> 3-Oxo-5,6-dehydrosuberyl-CoA. 3-Oxo-5,6-dehydrosuberyl-CoA semialdehyde + NADP+ + H2O <=> 3-Oxo-5,6-dehydrosuberyl-CoA + NADPH + H+ (R09820, EC 1.2.1.91). Catalysed by oxepin-CoA hydrolase / 3-oxo-5,6-dehydrosuberyl-CoA semialdehyde dehydrogenase: paaZ.
6. 3-Oxo-5,6-dehydrosuberyl-CoA <=> 5-Carboxy-2-pentenoyl-CoA. 3-Oxo-5,6-dehydrosuberyl-CoA + CoA <=> 5-Carboxy-2-pentenoyl-CoA + Acetyl-CoA (R09839, EC 2.3.1.223). Catalysed by 2-(1,2-epoxy-1,2-dihydrophenyl)acetyl-CoA isomerase: paaG.
7. 5-Carboxy-2-pentenoyl-CoA <=> (3S)-3-Hydroxyadipyl-CoA. Reaction R06942. No gene is listed for this step.
8. (3S)-3-Hydroxyadipyl-CoA <=> 3-Oxoadipyl-CoA. (3S)-3-Hydroxyadipyl-CoA + NAD+ <=> 3-Oxoadipyl-CoA + NADH + H+ (R06941, EC 1.1.1.157). Catalysed by 3-hydroxybutyryl-CoA dehydrogenase: paaC (PX653_17685).
9. 3-Oxoadipyl-CoA <=> Succinyl-CoA. Succinyl-CoA + Acetyl-CoA <=> CoA + 3-Oxoadipyl-CoA (R00829, EC 2.3.1.16, 2.3.1.174). Catalysed by acetyl-CoA acyltransferase: PX653_07445, PX653_26390, PX653_24915; 3-oxoadipyl-CoA thiolase: pcaF (PX653_17670).

Formaldehyde assimilation, serine pathway (module M00346, partly present):
1. Glycine <=> L-Serine. 5,10-Methylenetetrahydrofolate + Glycine + H2O <=> Tetrahydrofolate + L-Serine (R00945, EC 2.1.2.1). Catalysed by glycine hydroxymethyltransferase: PX653_05635, PX653_12430.
2. L-Serine <=> Hydroxypyruvate. Reaction R00588. No gene is listed for this step.
3. Hydroxypyruvate <=> D-Glycerate. D-Glycerate + NAD+ <=> Hydroxypyruvate + NADH + H+ (R01388, EC 1.1.1.29, 1.1.1.81). Catalysed by glycerate dehydrogenase: PX653_09930; glyoxylate/hydroxypyruvate reductase: PX653_21985.
4. D-Glycerate <=> 2-Phospho-D-glycerate. D-Glycerate + ATP <=> 2-Phospho-D-glycerate + ADP (R08572, EC 2.7.1.165). Catalysed by glycerate 2-kinase: PX653_00545.
5. 2-Phospho-D-glycerate <=> Phosphoenolpyruvate. 2-Phospho-D-glycerate <=> Phosphoenolpyruvate + H2O (R00658, EC 4.2.1.11). Catalysed by enolase 1/2/3: eno (PX653_00550).
6. Phosphoenolpyruvate <=> Oxaloacetate. Reaction R00345 (ppc), as in step 3 of module M00173.
7. Oxaloacetate <=> (S)-Malate. Reaction R00342 (PX653_01380), as in step 8 of module M00982.
8. (S)-Malate <=> L-Malyl-CoA. Reaction R01256. No gene is listed for this step.
9. L-Malyl-CoA <=> Glyoxylate. Reaction R00473. No gene is listed for this step.
10. Glyoxylate <=> Glycine. Reaction R00588. No gene is listed for this step.

Semi-phosphorylative Entner-Doudoroff pathway, gluconate => glycerate-3P (module M00308, partly present):
1. D-Gluconic acid <=> 2-Dehydro-3-deoxy-D-gluconate. Reaction R01538. No gene is listed for this step.
2. 2-Dehydro-3-deoxy-D-gluconate <=> 2-Dehydro-3-deoxy-6-phospho-D-gluconate. ATP + 2-Dehydro-3-deoxy-D-gluconate <=> ADP + 2-Dehydro-3-deoxy-6-phospho-D-gluconate (R01541, EC 2.7.1.45). Catalysed by 2-dehydro-3-deoxygluconokinase: PX653_19595.
3. 2-Dehydro-3-deoxy-6-phospho-D-gluconate <=> D-Glyceraldehyde 3-phosphate + Pyruvate (R05605, EC 4.1.2.14). Catalysed by 2-dehydro-3-deoxyphosphogluconate aldolase / (4S)-4-hydroxy-2-oxoglutarate aldolase: eda (PX653_00300).
4. D-Glyceraldehyde 3-phosphate <=> 3-Phospho-D-glyceroyl phosphate. Reaction R01061 (gap), as in step 3 of module M00165.
5. 3-Phospho-D-glyceroyl phosphate <=> 3-Phospho-D-glycerate. Reaction R01512 (PX653_18435), as in step 2 of module M00165.

Assimilatory sulfate reduction, sulfate => H2S (module M00176, partly present):
1. Sulfate <=> Adenylyl sulfate. ATP + Sulfate <=> Diphosphate + Adenylyl sulfate (R00529, EC 2.7.7.4). Catalysed by sulfate adenylyltransferase subunit 1: PX653_12900; sulfate adenylyltransferase subunit 2: cysD (PX653_12895).
2. Adenylyl sulfate <=> 3'-Phosphoadenylyl sulfate. Reaction R00509. No gene is listed for this step.
3. 3'-Phosphoadenylyl sulfate <=> Sulfite. Thioredoxin + 3'-Phosphoadenylyl sulfate <=> Thioredoxin disulfide + Sulfite + Adenosine 3',5'-bisphosphate (R02021, EC 1.8.4.8). Catalysed by phosphoadenosine phosphosulfate reductase: PX653_12890.
4. Sulfite <=> Hydrogen sulfide. Hydrogen sulfide + 3 NADP+ + 3 H2O <=> Sulfite + 3 NADPH + 3 H+ (R00858, EC 1.8.1.2). Catalysed by sulfite reductase (NADPH) flavoprotein alpha-component: PX653_00865; sulfite reductase (NADPH) hemoprotein beta-component: PX653_12880.

Assimilatory nitrate reduction, nitrate => ammonia (module M00531, partly present):
1. Nitrate <=> Nitrite. Nitrite + Acceptor + H2O <=> Nitrate + Reduced acceptor (R00798, EC 1.7.99.-). Catalysed by assimilatory nitrate reductase catalytic subunit: PX653_18885.
2. Nitrite <=> Ammonia. Ammonia + 3 NAD+ + 2 H2O <=> Nitrite + 3 NADH + 3 H+ (R00787, EC 1.7.1.15, 1.7.1.4). Catalysed by nitrite reductase (NADH) large subunit: nirB (PX653_18900); nitrite reductase (NADH) small subunit: nirD (PX653_18895); nitrite reductase [NAD(P)H] large subunit: PX653_18890. Alternatively: Ammonia + 3 NADP+ + 2 H2O <=> Nitrite + 3 NADPH + 3 H+ (R00789, EC 1.7.1.4). Catalysed by nitrite reductase [NAD(P)H] large subunit: PX653_18890.

Dimethylsulfoniopropionate (DMSP) degradation, demethylation pathway, DMSP => methanethiol (module M00990, partly present):
1. S,S-Dimethyl-beta-propiothetin <=> 3-(Methylthio)propanoate. Reaction R10333. No gene is listed for this step.
2. 3-(Methylthio)propanoate <=> 3-(Methylthio)propanoyl-CoA. ATP + 3-(Methylthio)propanoate + CoA <=> AMP + Diphosphate + 3-(Methylthio)propanoyl-CoA (R10820, EC 6.2.1.44). Catalysed by 3-(methylthio)propionyl---CoA ligase: PX653_06995.
3. 3-(Methylthio)propanoyl-CoA <=> 3-(Methylthio)acryloyl-CoA. 3-(Methylthio)propanoyl-CoA + Acceptor <=> 3-(Methylthio)acryloyl-CoA + Reduced acceptor (R11130, EC 1.3.99.41). Catalysed by 3-(methylsulfanyl)propanoyl-CoA dehydrogenase: PX653_14160, PX653_24905.
4. 3-(Methylthio)acryloyl-CoA <=> Methanethiol + Acetaldehyde. Reaction R10936. No gene is listed for this step.

Further reactions:
Acetyl-CoA <=> Malonyl-CoA. ATP + Acetyl-CoA + HCO3- <=> ADP + Orthophosphate + Malonyl-CoA (R00742, EC 6.4.1.2). Catalysed by acetyl-CoA carboxylase, biotin carboxylase subunit: accC (PX653_17280); acetyl-CoA carboxylase carboxyl transferase subunit alpha: PX653_10435; acetyl-CoA carboxylase carboxyl transferase subunit beta: accD (PX653_00965); acetyl-CoA carboxylase biotin carboxyl carrier protein: accB (PX653_17275).
(S)-3-Hydroxybutanoyl-CoA <=> Acetoacetyl-CoA. (S)-3-Hydroxybutanoyl-CoA + NAD+ <=> Acetoacetyl-CoA + NADH + H+ (R01975, EC 1.1.1.35). Catalysed by 3-hydroxyacyl-CoA dehydrogenase: PX653_07000, PX653_24910, PX653_26385.
Acetoacetyl-CoA <=> Acetyl-CoA. 2 Acetyl-CoA <=> CoA + Acetoacetyl-CoA (R00238, EC 2.3.1.16, 2.3.1.9). Catalysed by acetyl-CoA C-acetyltransferase: PX653_07445, PX653_20760, PX653_22200, PX653_24760, PX653_26390; acetyl-CoA acyltransferase: PX653_07445, PX653_26390, PX653_24915.
Acetoacetyl-CoA <=> (R)-3-Hydroxybutanoyl-CoA. (R)-3-Hydroxybutanoyl-CoA + NADP+ <=> Acetoacetyl-CoA + NADPH + H+ (R01977, EC 1.1.1.36). Catalysed by acetoacetyl-CoA reductase: phbB (PX653_20755).
Oxaloacetate + Acetyl-CoA <=> Citrate. Citrate + CoA <=> Acetyl-CoA + H2O + Oxaloacetate (R00351, EC 2.3.3.1, 2.3.3.5). Catalysed by citrate synthase: gltA (PX653_01415); 2-methylcitrate synthase: prpC.
Isocitrate <=> Oxalosuccinate. Isocitrate + NADP+ <=> Oxalosuccinate + NADPH + H+ (R01899, EC 1.1.1.42). Catalysed by isocitrate dehydrogenase: icd, PX653_13105.
Oxalosuccinate <=> 2-Oxoglutarate. Oxalosuccinate <=> 2-Oxoglutarate + CO2 (R00268, EC 1.1.1.42). Catalysed by isocitrate dehydrogenase: icd, PX653_13105.
2-Oxoglutarate <=> L-Glutamate. L-Glutamate + NADP+ + H2O <=> 2-Oxoglutarate + Ammonia + NADPH + H+ (R00248, EC 1.4.1.13, 1.4.1.3). Catalysed by glutamate dehydrogenase (NAD(P)+): PX653_11050; glutamate synthase (NADPH) large chain: PX653_22270; glutamate synthase (NADPH) small chain: PX653_22275.
5-Oxopentanoate <=> Glutarate. 5-Oxopentanoate + NAD+ + H2O <=> Glutarate + NADH + H+ (R02401, EC 1.2.1.20). Catalysed by succinate-semialdehyde dehydrogenase / glutarate-semialdehyde dehydrogenase: gabD (PX653_21130).
Glutarate <=> Glutaryl-CoA. Glutarate + Succinyl-CoA <=> Glutaryl-CoA + Succinate (R13035, EC 2.8.3.-). Catalysed by glutaryl-CoA transferase: PX653_14190.
Glutaryl-CoA <=> Crotonoyl-CoA. Glutaryl-CoA + Electron-transferring flavoprotein <=> Crotonoyl-CoA + Reduced electron-transferring flavoprotein + CO2 (R02488, EC 1.3.8.6). Catalysed by glutaryl-CoA dehydrogenase: PX653_18385.
L-Lysine <=> D-Lysine (R00460, EC 5.1.1.10). Catalysed by amino-acid racemase: PX653_00270, PX653_13090.
Acetate <=> Acetyl-CoA. ATP + Acetate + CoA <=> AMP + Diphosphate + Acetyl-CoA (R00235, EC 6.2.1.1). Catalysed by acetyl-CoA synthetase: acs (PX653_14585).
10-Formyltetrahydrofolate <=> 5,10-Methenyltetrahydrofolate. 5,10-Methenyltetrahydrofolate + H2O <=> 10-Formyltetrahydrofolate + H+ (R01655, EC 3.5.4.9). Catalysed by methylenetetrahydrofolate dehydrogenase (NADP+) / methenyltetrahydrofolate cyclohydrolase: folD (PX653_27375).
5,10-Methenyltetrahydrofolate <=> 5,10-Methylenetetrahydrofolate. 5,10-Methylenetetrahydrofolate + NADP+ <=> 5,10-Methenyltetrahydrofolate + NADPH (R01220, EC 1.5.1.5). Catalysed by methylenetetrahydrofolate dehydrogenase (NADP+) / methenyltetrahydrofolate cyclohydrolase: folD.
5,10-Methylenetetrahydrofolate <=> 5-Methyltetrahydrofolate. 5-Methyltetrahydrofolate + NAD+ <=> 5,10-Methylenetetrahydrofolate + NADH + H+ (R07168, EC 1.5.1.54). Catalysed by methylenetetrahydrofolate reductase (NADH): metF (PX653_23725).
(2R)-3-Sulfolactate <=> 3-Sulfopyruvate. (2R)-3-Sulfolactate + NAD+ <=> 3-Sulfopyruvate + NADH + H+ (R07136, EC 1.1.1.37). Catalysed by malate dehydrogenase: PX653_01380.
D-Galactonate <=> 2-Dehydro-3-deoxy-D-galactonate. D-Galactonate <=> 2-Dehydro-3-deoxy-D-galactonate + H2O (R03033, EC 4.2.1.6). Catalysed by galactonate dehydratase: dgoD (PX653_21180).
L-Aspartate <=> 4-Phospho-L-aspartate. ATP + L-Aspartate <=> ADP + 4-Phospho-L-aspartate (R00480, EC 2.7.2.4). Catalysed by aspartate kinase: PX653_10425.
4-Phospho-L-aspartate <=> L-Aspartate 4-semialdehyde. L-Aspartate 4-semialdehyde + Orthophosphate + NADP+ <=> 4-Phospho-L-aspartate + NADPH + H+ (R02291, EC 1.2.1.11). Catalysed by aspartate-semialdehyde dehydrogenase: asd (PX653_00935).
3-Oxopropanoate <=> Acetyl-CoA. 3-Oxopropanoate + CoA + NAD+ <=> Acetyl-CoA + CO2 + NADH + H+ (R00705, EC 1.2.1.18, 1.2.1.27). Catalysed by malonate-semialdehyde dehydrogenase (acetylating) / methylmalonate-semialdehyde dehydrogenase: PX653_15375.
3-Oxopropanoate <=> Acetyl-CoA. 3-Oxopropanoate + CoA + NADP+ <=> Acetyl-CoA + CO2 + NADPH + H+ (R00706, EC 1.2.1.18). Catalysed by malonate-semialdehyde dehydrogenase (acetylating) / methylmalonate-semialdehyde dehydrogenase: PX653_15375.
D-Fructose 6-phosphate <=> D-Fructose 1,6-bisphosphate. ATP + D-Fructose 6-phosphate <=> ADP + D-Fructose 1,6-bisphosphate (R00756, EC 2.7.1.11). Catalysed by ATP-dependent phosphofructokinase / diphosphate-dependent phosphofructokinase: PX653_18680.
6-Phospho-D-gluconate <=> 2-Dehydro-3-deoxy-6-phospho-D-gluconate. 6-Phospho-D-gluconate <=> 2-Dehydro-3-deoxy-6-phospho-D-gluconate + H2O (R02036, EC 4.2.1.12). Catalysed by phosphogluconate dehydratase: edd (PX653_00295).
(S)-Malate <=> Pyruvate + CO2. (S)-Malate + NADP+ <=> Pyruvate + CO2 + NADPH + H+ (R00216, EC 1.1.1.40). Catalysed by malate dehydrogenase (oxaloacetate-decarboxylating)(NADP+): PX653_18235, PX653_22160.
Thiosulfate <=> Sulfate. Thiosulfate + 5 H2O + 8 Ferricytochrome c <=> 2 Sulfate + 8 Ferrocytochrome c + 10 H+ (R10151). Catalysed by L-cysteine S-thiosulfotransferase: soxA (PX653_23135); L-cysteine S-thiosulfotransferase: soxX (PX653_23120); sulfur-oxidizing protein SoxZ: soxZ (PX653_23130).
Hydrogen sulfide <=> Sulfur. Hydrogen sulfide + 2 Ferricytochrome c <=> Sulfur + 2 Ferrocytochrome c + 2 H+ (R09499, EC 1.8.2.3). Catalysed by sulfide dehydrogenase [flavocytochrome c] flavoprotein chain: PX653_23145; cytochrome subunit of sulfide dehydrogenase: PX653_23140.
Acetaldehyde <=> Acetate. Acetaldehyde + NAD+ + H2O <=> Acetate + NADH + H+ (R00710, EC 1.2.1.3). Catalysed by aldehyde dehydrogenase (NAD+): PX653_15445, PX653_26440.
Glycolate <=> Glyoxylate. Glycolate + NADP+ <=> Glyoxylate + NADPH + H+ (R00465, EC 1.1.1.79). Catalysed by glyoxylate/hydroxypyruvate reductase: PX653_21985.
Glycolate <=> Glyoxylate. Glycolate + Oxygen <=> Glyoxylate + Hydrogen peroxide (R00475, EC 1.1.3.15). Catalysed by glycolate dehydrogenase FAD-linked subunit: PX653_16210; glycolate dehydrogenase FAD-binding subunit: glcE (PX653_16205); glycolate dehydrogenase iron-sulfur subunit: glcF (PX653_16200).
Glycolate <=> Glyoxylate. Glycolate + Acceptor <=> Glyoxylate + Reduced acceptor (R00476, EC 1.1.99.14). Catalysed by glycolate dehydrogenase FAD-linked subunit: PX653_16210; glycolate dehydrogenase FAD-binding subunit: glcE; glycolate dehydrogenase iron-sulfur subunit: glcF.
Glycolate <=> Glyoxylate. Glycolate + NAD+ <=> Glyoxylate + NADH + H+ (R00717, EC 1.1.1.29). Catalysed by glycerate dehydrogenase: PX653_09930.
Succinate <=> Succinyl-CoA. Succinyl-CoA + Acetate <=> Acetyl-CoA + Succinate (R10343, EC 2.8.3.18). Catalysed by succinyl-CoA:acetate CoA-transferase: PX653_01315.
Fumarate + Acetoacetate <=> 4-Fumarylacetoacetate. Acetoacetate + Fumarate <=> 4-Fumarylacetoacetate + H2O (R01364, EC 3.7.1.2). Catalysed by fumarylacetoacetate (FAA) hydrolase: PX653_01980, PX653_27970.
(S)-Malate <=> Glyoxylate. (S)-Malate + CoA <=> Acetyl-CoA + H2O + Glyoxylate (R00472, EC 2.3.3.9). Catalysed by malate synthase: aceB (PX653_07870).
Pyruvate <=> Phosphoenolpyruvate. ATP + Pyruvate <=> ADP + Phosphoenolpyruvate (R00200, EC 2.7.1.40). Catalysed by pyruvate kinase: pyk (PX653_18430).
Phosphoenolpyruvate <=> 3-Phosphonopyruvate (R00661, EC 5.4.2.9). Catalysed by phosphoenolpyruvate phosphomutase: aepX (PX653_18275).
Pyruvate <=> Acetyl-CoA. Pyruvate + CoA + NAD+ <=> Acetyl-CoA + CO2 + NADH + H+ (R00209, EC 1.2.1.104). Catalysed by pyruvate dehydrogenase E1 component: aceE (PX653_27380); dihydrolipoyl dehydrogenase: lpdA (PX653_01510), PX653_22475, lpdA (PX653_27390); pyruvate dehydrogenase E2 component (dihydrolipoyllysine-residue acetyltransferase): aceF (PX653_27385).
Succinate semialdehyde <=> Succinate. Succinate semialdehyde + NAD+ + H2O <=> Succinate + NADH + H+ (R00713, EC 1.2.1.16). Catalysed by succinate-semialdehyde dehydrogenase / glutarate-semialdehyde dehydrogenase: gabD.
Succinate semialdehyde <=> Succinate. Succinate semialdehyde + NADP+ + H2O <=> Succinate + NADPH + H+ (R00714, EC 1.2.1.16, 1.2.1.79). Catalysed by succinate-semialdehyde dehydrogenase / glutarate-semialdehyde dehydrogenase: gabD.
(S)-3-Hydroxybutanoyl-CoA <=> Acetoacetyl-CoA. (S)-3-Hydroxybutanoyl-CoA + NADP+ <=> Acetoacetyl-CoA + NADPH + H+ (R01976, EC 1.1.1.157). Catalysed by 3-hydroxybutyryl-CoA dehydrogenase: paaC.
Oxaloacetate <=> Phosphoenolpyruvate. GTP + Oxaloacetate <=> GDP + Phosphoenolpyruvate + CO2 (R00431, EC 4.1.1.32). Catalysed by phosphoenolpyruvate carboxykinase (GTP): PX653_22660.
Oxaloacetate <=> Phosphoenolpyruvate. ITP + Oxaloacetate <=> IDP + Phosphoenolpyruvate + CO2 (R00726, EC 4.1.1.32). Catalysed by phosphoenolpyruvate carboxykinase (GTP): PX653_22660.
Adipyl-CoA <=> 5-Carboxy-2-pentenoyl-CoA. Adipyl-CoA + FAD <=> 5-Carboxy-2-pentenoyl-CoA + FADH2 (R06943, EC 1.3.99.-). Catalysed by acyl-CoA dehydrogenase: PX653_04080.
